Arnold2014_M_Cntl (HAHerrmann/FluxSamplingCol0Fum2): sucrose degradation
Organism: Arabidopsis thaliana
3 reactions and 10 genes.

reaction | equation | compartment | EC | gene rule | PMID
SucS_c: Suc synthase | Sucrose + Uridine diphosphate <-> UDP-Glucose + Fructose | cytosol | 2.4.1.13 | 4*(SUS1 or SUS2 or SUS4) | -
FrcK_c: Fructokinase | ATP + Fructose -> ADP + H+, proton + Fructose 6-phosphate | cytosol | 2.7.1.4 | FLN1 or HXK2 or AT2G31390 or AT3G59480 | -
FrcFD_c: Fructofuranosidase | Sucrose + H2O, water -> Glucose + Fructose | cytosol | 3.2.1.26 | CINV1 or CINV2 | -

Genes: 4*, SUS1, SUS2, SUS4, CINV1, CINV2, FLN1, HXK2, AT2G31390, AT3G59480